Biosynthesis of cofactors - Streptomyces huasconensis (part 1 of 2)
KEGG pathway shk01240
Organism: Streptomyces huasconensis (Prokaryotes > Bacteria > Actinomycetota > Streptomyces)
The steps and any description are KEGG's general ones. This genome's genes are matched to them by orthology.
Class: Pathway map

## Cobalamin biosynthesis, cobyrinate a,c-diamide => cobalamin (module M00122, complete in this genome)
1) Cob(II)yrinate a,c diamide => Adenosyl cobyrinate a,c diamide. 2 ATP + 2 Cob(II)yrinate a,c diamide + [Reduced NADPH---hemoprotein reductase] <=> 2 Triphosphate + 2 Adenosyl cobyrinate a,c diamide + [Oxidized NADPH---hemoprotein reductase] (R12184, EC 2.5.1.17). Catalysed by cob(I)alamin adenosyltransferase: J2N69_25515; cob(I)alamin adenosyltransferase: cobO (J2N69_07660).
2) Adenosyl cobyrinate a,c diamide => Adenosyl cobyrinate hexaamide. Adenosyl cobyrinate a,c diamide + 4 L-Glutamine + 4 ATP + 4 H2O <=> Adenosyl cobyrinate hexaamide + 4 L-Glutamate + 4 Orthophosphate + 4 ADP (R05225, EC 6.3.5.10). Catalysed by adenosylcobyric acid synthase: J2N69_07650.
3) Adenosyl cobyrinate hexaamide => Adenosyl cobinamide. ATP + Adenosyl cobyrinate hexaamide + (R)-1-Aminopropan-2-ol <=> ADP + Orthophosphate + Adenosyl cobinamide (R07302, EC 6.3.1.10). Catalysed by adenosylcobinamide-phosphate synthase: J2N69_07645.
4) Adenosyl cobinamide => Adenosyl cobinamide phosphate. Adenosyl cobinamide + ATP <=> Adenosyl cobinamide phosphate + ADP (R05221, EC 2.7.1.156). Catalysed by adenosylcobinamide kinase / adenosylcobinamide-phosphate guanylyltransferase: J2N69_09365. Alternatively: Adenosyl cobinamide + GTP <=> Adenosyl cobinamide phosphate + GDP (R06558, EC 2.7.1.156). Catalysed by adenosylcobinamide kinase / adenosylcobinamide-phosphate guanylyltransferase: J2N69_09365.
- Alternative to steps 3-4: Adenosyl cobyrinate hexaamide => Adenosyl cobinamide phosphate. Adenosyl cobyrinate hexaamide + D-1-Aminopropan-2-ol O-phosphate + ATP <=> Adenosyl cobinamide phosphate + ADP + Orthophosphate (R06529, EC 6.3.1.10). Catalysed by adenosylcobinamide-phosphate synthase: J2N69_07645.
5) Adenosyl cobinamide phosphate => Adenosine-GDP-cobinamide. Adenosyl cobinamide phosphate + GTP <=> Adenosine-GDP-cobinamide + Diphosphate (R05222, EC 2.7.7.62). Catalysed by adenosylcobinamide kinase / adenosylcobinamide-phosphate guanylyltransferase: J2N69_09365.
6) New starting compound: Dimethylbenzimidazole => N1-(5-Phospho-alpha-D-ribosyl)-5,6-dimethylbenzimidazole. Nicotinate D-ribonucleotide + Dimethylbenzimidazole <=> Nicotinate + N1-(5-Phospho-alpha-D-ribosyl)-5,6-dimethylbenzimidazole + H+ (R04148, EC 2.4.2.21). Catalysed by nicotinate-nucleotide--dimethylbenzimidazole phosphoribosyltransferase: cobT (J2N69_05830), cobT (J2N69_09375).
7) N1-(5-Phospho-alpha-D-ribosyl)-5,6-dimethylbenzimidazole => alpha-Ribazole. N1-(5-Phospho-alpha-D-ribosyl)-5,6-dimethylbenzimidazole + H2O <=> alpha-Ribazole + Orthophosphate (R04594, EC 3.1.3.73). Catalysed by ribonuclease H / adenosylcobalamin/alpha-ribazole phosphatase: J2N69_10145.
8) Adenosine-GDP-cobinamide + alpha-Ribazole => Cobamide coenzyme. Cobamide coenzyme + GMP <=> Adenosine-GDP-cobinamide + alpha-Ribazole (R05223, EC 2.7.8.26). Catalysed by adenosylcobinamide-GDP ribazoletransferase: J2N69_09395.

## Riboflavin biosynthesis, plants and bacteria, GTP => riboflavin/FMN/FAD (module M00125, complete in this genome)
1) GTP => 2,5-Diamino-6-(5-phospho-D-ribosylamino)pyrimidin-4(3H)-one. GTP + 4 H2O <=> Formate + 2,5-Diamino-6-(5-phospho-D-ribosylamino)pyrimidin-4(3H)-one + 2 Orthophosphate (R00425, EC 3.5.4.25). Catalysed by 3,4-dihydroxy 2-butanone 4-phosphate synthase / GTP cyclohydrolase II: J2N69_05275.
2) 2,5-Diamino-6-(5-phospho-D-ribosylamino)pyrimidin-4(3H)-one => 5-Amino-6-(5'-phosphoribosylamino)uracil. 2,5-Diamino-6-(5-phospho-D-ribosylamino)pyrimidin-4(3H)-one + H2O <=> 5-Amino-6-(5'-phosphoribosylamino)uracil + Ammonia (R03459, EC 3.5.4.26). Catalysed by diaminohydroxyphosphoribosylaminopyrimidine deaminase / 5-amino-6-(5-phosphoribosylamino)uracil reductase: ribD (J2N69_05290).
3) 5-Amino-6-(5'-phosphoribosylamino)uracil => 5-Amino-6-(5'-phospho-D-ribitylamino)uracil. 5-Amino-6-(5'-phospho-D-ribitylamino)uracil + NADP+ <=> 5-Amino-6-(5'-phosphoribosylamino)uracil + NADPH + H+ (R03458, EC 1.1.1.193). Catalysed by diaminohydroxyphosphoribosylaminopyrimidine deaminase / 5-amino-6-(5-phosphoribosylamino)uracil reductase: ribD.
4) 5-Amino-6-(5'-phospho-D-ribitylamino)uracil => 5-Amino-6-(1-D-ribitylamino)uracil. 5-Amino-6-(5'-phospho-D-ribitylamino)uracil + H2O <=> 5-Amino-6-(1-D-ribitylamino)uracil + Orthophosphate (R07280, EC 3.1.3.104). Catalysed by FMN hydrolase / 5-amino-6-(5-phospho-D-ribitylamino)uracil phosphatase: J2N69_04295.
5) New starting compound: D-Ribulose 5-phosphate => L-3,4-Dihydroxybutan-2-one 4-phosphate. D-Ribulose 5-phosphate <=> L-3,4-Dihydroxybutan-2-one 4-phosphate + Formate (R07281, EC 4.1.99.12). Catalysed by 3,4-dihydroxy 2-butanone 4-phosphate synthase / GTP cyclohydrolase II: J2N69_05275.
6) 5-Amino-6-(1-D-ribitylamino)uracil + L-3,4-Dihydroxybutan-2-one 4-phosphate => 6,7-Dimethyl-8-(D-ribityl)lumazine. 5-Amino-6-(1-D-ribitylamino)uracil + L-3,4-Dihydroxybutan-2-one 4-phosphate <=> 6,7-Dimethyl-8-(D-ribityl)lumazine + 2 H2O + Orthophosphate (R04457, EC 2.5.1.78). Catalysed by 6,7-dimethyl-8-ribityllumazine synthase: ribH (J2N69_05270).
7) 6,7-Dimethyl-8-(D-ribityl)lumazine => Riboflavin. 2 6,7-Dimethyl-8-(D-ribityl)lumazine <=> Riboflavin + 5-Amino-6-(1-D-ribitylamino)uracil (R00066, EC 2.5.1.9). Catalysed by riboflavin synthase: J2N69_05285.
8) Riboflavin => FMN. ATP + Riboflavin <=> ADP + FMN (R00549, EC 2.7.1.26). Catalysed by riboflavin kinase / FMN adenylyltransferase: J2N69_27255.
9) FMN => FAD. ATP + FMN <=> Diphosphate + FAD (R00161, EC 2.7.7.2). Catalysed by riboflavin kinase / FMN adenylyltransferase: J2N69_27255.

## Heme biosynthesis, bacteria, glutamyl-tRNA => coproporphyrin III => heme (module M00926, complete in this genome)
1) L-Glutamyl-tRNA(Glu) => (S)-4-Amino-5-oxopentanoate. L-Glutamyl-tRNA(Glu) + NADPH + H+ <=> (S)-4-Amino-5-oxopentanoate + tRNA(Glu) + NADP+ (R04109, EC 1.2.1.70). Catalysed by glutamyl-tRNA reductase: J2N69_21080.
2) (S)-4-Amino-5-oxopentanoate => 5-Aminolevulinate. 5-Aminolevulinate <=> (S)-4-Amino-5-oxopentanoate (R02272, EC 5.4.3.8). Catalysed by glutamate-1-semialdehyde 2,1-aminomutase: J2N69_02515, hemL (J2N69_21220).
3) 5-Aminolevulinate => Porphobilinogen. 2 5-Aminolevulinate <=> Porphobilinogen + 2 H2O (R00036, EC 4.2.1.24). Catalysed by porphobilinogen synthase: hemB (J2N69_21095).
4) Porphobilinogen => Hydroxymethylbilane. 4 Porphobilinogen + H2O <=> Hydroxymethylbilane + 4 Ammonia (R00084, EC 2.5.1.61). Catalysed by hydroxymethylbilane synthase: hemC (J2N69_21085), hemC (J2N69_34865).
5) Hydroxymethylbilane => Uroporphyrinogen III. Hydroxymethylbilane <=> Uroporphyrinogen III + H2O (R03165, EC 4.2.1.75). Catalysed by uroporphyrinogen-III synthase: J2N69_13595; uroporphyrinogen III methyltransferase / synthase: J2N69_21090.
6) Uroporphyrinogen III => Coproporphyrinogen III. Uroporphyrinogen III <=> Coproporphyrinogen III + 4 CO2 (R03197, EC 4.1.1.37). Catalysed by uroporphyrinogen decarboxylase: hemE (J2N69_29315).
7) Coproporphyrinogen III => Coproporphyrin III. Coproporphyrinogen III + 3 Oxygen <=> Coproporphyrin III + 3 Hydrogen peroxide (R04178, EC 1.3.3.15). Catalysed by protoporphyrinogen/coproporphyrinogen III oxidase: hemG (J2N69_29335).
8) Coproporphyrin III => Fe-coproporphyrin III. Fe-coproporphyrin III + 2 H+ <=> Coproporphyrin III + Fe2+ (R11329, EC 4.99.1.9). Catalysed by protoporphyrin/coproporphyrin ferrochelatase: J2N69_27975.
9) Fe-coproporphyrin III => Heme. Fe-coproporphyrin III + 2 Hydrogen peroxide <=> Heme + 2 CO2 + 4 H2O (R11522, EC 1.3.98.5). Catalysed by hydrogen peroxide-dependent heme synthase: J2N69_29340.

## Siroheme biosynthesis, glutamyl-tRNA => siroheme (module M00846, complete in this genome)
1) L-Glutamyl-tRNA(Glu) => (S)-4-Amino-5-oxopentanoate. Reaction R04109 (J2N69_21080), as in step 1 of module M00926.
2) (S)-4-Amino-5-oxopentanoate => 5-Aminolevulinate. Reaction R02272 (J2N69_02515, hemL), as in step 2 of module M00926.
3) 5-Aminolevulinate => Porphobilinogen. Reaction R00036 (hemB), as in step 3 of module M00926.
4) Porphobilinogen => Hydroxymethylbilane. Reaction R00084 (hemC), as in step 4 of module M00926.
5) Hydroxymethylbilane => Uroporphyrinogen III. Reaction R03165 (J2N69_13595, J2N69_21090), as in step 5 of module M00926.
6) Uroporphyrinogen III => Precorrin 2. 2 S-Adenosyl-L-methionine + Uroporphyrinogen III <=> 2 S-Adenosyl-L-homocysteine + Precorrin 2 (R03194, EC 2.1.1.107). Catalysed by uroporphyrin-III C-methyltransferase / precorrin-2 dehydrogenase / sirohydrochlorin ferrochelatase: cobA (J2N69_05825); uroporphyrinogen III methyltransferase / synthase: J2N69_21090.
7) Precorrin 2 => Sirohydrochlorin. Precorrin 2 + NAD+ <=> Sirohydrochlorin + NADH + H+ (R03947, EC 1.3.1.76). Catalysed by uroporphyrin-III C-methyltransferase / precorrin-2 dehydrogenase / sirohydrochlorin ferrochelatase: cobA.
8) Sirohydrochlorin => Siroheme. Siroheme + 2 H+ <=> Fe2+ + Sirohydrochlorin (R02864, EC 4.99.1.4). Catalysed by uroporphyrin-III C-methyltransferase / precorrin-2 dehydrogenase / sirohydrochlorin ferrochelatase: cobA.

## NAD biosynthesis, aspartate => quinolinate => NAD (module M00115, complete in this genome)
1) L-Aspartate => Iminoaspartate. L-Aspartate + Oxygen <=> Iminoaspartate + Hydrogen peroxide (R00481, EC 1.4.3.16). Catalysed by L-aspartate oxidase: J2N69_20820.
2) Iminoaspartate => Quinolinate. Quinolinate + 2 H2O + Orthophosphate <=> Iminoaspartate + Glycerone phosphate (R04292, EC 2.5.1.72). Catalysed by quinolinate synthase: nadA (J2N69_09320).
3) Quinolinate => Nicotinate D-ribonucleotide. Nicotinate D-ribonucleotide + Diphosphate + CO2 <=> Quinolinate + 5-Phospho-alpha-D-ribose 1-diphosphate (R03348, EC 2.4.2.19). Catalysed by nicotinate-nucleotide pyrophosphorylase (carboxylating): nadC (J2N69_20825).
4) Nicotinate D-ribonucleotide => Deamino-NAD+. ATP + Nicotinate D-ribonucleotide <=> Diphosphate + Deamino-NAD+ (R03005, EC 2.7.7.18). Catalysed by nicotinate-nucleotide adenylyltransferase: nadD (J2N69_11740).
5) Deamino-NAD+ => NAD+. ATP + Deamino-NAD+ + Ammonia <=> AMP + Diphosphate + NAD+ (R00189, EC 6.3.1.5). Catalysed by NAD+ synthase: nadE (J2N69_32615). Alternatively: ATP + Deamino-NAD+ + L-Glutamine + H2O <=> AMP + Diphosphate + NAD+ + L-Glutamate (R00257, EC 6.3.5.1). Catalysed by NAD+ synthase (glutamine-hydrolysing): J2N69_09765.

## Menaquinone biosynthesis, futalosine pathway (module M00930, complete in this genome)
1) Chorismate => 3-[(1-Carboxyvinyl)oxy]benzoate. Chorismate <=> 3-[(1-Carboxyvinyl)oxy]benzoate + H2O (R10666, EC 4.2.1.151). Catalysed by chorismate dehydratase: J2N69_21400.
2) 3-[(1-Carboxyvinyl)oxy]benzoate => 6-Amino-6-deoxyfutalosine. S-Adenosyl-L-methionine + 3-[(1-Carboxyvinyl)oxy]benzoate + H2O <=> 6-Amino-6-deoxyfutalosine + L-Methionine + HCO3- (R10667, EC 2.5.1.120). Catalysed by aminodeoxyfutalosine synthase: mqnE (J2N69_21285).
3) 6-Amino-6-deoxyfutalosine => Futalosine. 6-Amino-6-deoxyfutalosine + H2O <=> Futalosine + Ammonia (R10695, EC 3.5.4.40). Catalysed by aminodeoxyfutalosine deaminase: J2N69_27080.
4) Futalosine => Dehypoxanthine futalosine. Futalosine + H2O <=> Dehypoxanthine futalosine + Hypoxanthine (R08587, EC 3.2.2.26). Catalysed by futalosine hydrolase: J2N69_15985.
5) Dehypoxanthine futalosine => Cyclic dehypoxanthine futalosine. Dehypoxanthine futalosine + S-Adenosyl-L-methionine <=> Cyclic dehypoxanthine futalosine + 5'-Deoxyadenosine + L-Methionine (R08588, EC 1.21.98.1). Catalysed by cyclic dehypoxanthinyl futalosine synthase: mqnC (J2N69_21550).
6) Cyclic dehypoxanthine futalosine => 1,4-Dihydroxy-6-naphthoate. Cyclic dehypoxanthine futalosine <=> 1,4-Dihydroxy-6-naphthoate + Glycerone (R08589, EC 4.1.99.29). Catalysed by 5,8-dihydroxy-2-naphthoate synthase: J2N69_15990.

## Pyrimidine ribonucleotide biosynthesis, UMP => UDP/UTP,CDP/CTP (module M00052, complete in this genome)
1) UMP <=> UDP. ATP + UMP <=> ADP + UDP (R00158, EC 2.7.4.22). Catalysed by uridylate kinase: pyrH (J2N69_26925).
2) UDP <=> UTP. ATP + UDP <=> ADP + UTP (R00156, EC 2.7.4.6). Catalysed by nucleoside-diphosphate kinase: ndk (J2N69_11865).
3) UTP => CTP. ATP + UTP + Ammonia <=> ADP + Orthophosphate + CTP (R00571, EC 6.3.4.2). Catalysed by CTP synthase: J2N69_07185. Alternatively: ATP + UTP + L-Glutamine + H2O <=> ADP + Orthophosphate + CTP + L-Glutamate (R00573, EC 6.3.4.2). Catalysed by CTP synthase: J2N69_07185.
4) CTP <=> CDP. ATP + CDP <=> ADP + CTP (R00570, EC 2.7.4.6). Catalysed by nucleoside-diphosphate kinase: ndk.

## Pantothenate biosynthesis, valine/L-aspartate => pantothenate (module M00119, complete in this genome)
1) L-Valine <=> 3-Methyl-2-oxobutanoic acid. L-Valine + 2-Oxoglutarate <=> 3-Methyl-2-oxobutanoic acid + L-Glutamate (R01214, EC 2.6.1.42). Catalysed by branched-chain amino acid aminotransferase: J2N69_05760, J2N69_26350.
2) 3-Methyl-2-oxobutanoic acid => 2-Dehydropantoate. 5,10-Methylenetetrahydrofolate + 3-Methyl-2-oxobutanoic acid + H2O <=> Tetrahydrofolate + 2-Dehydropantoate (R01226, EC 2.1.2.11). Catalysed by 3-methyl-2-oxobutanoate hydroxymethyltransferase: panB (J2N69_09790).
3) 2-Dehydropantoate => (R)-Pantoate. (R)-Pantoate + NADP+ <=> 2-Dehydropantoate + NADPH + H+ (R02472, EC 1.1.1.169). Catalysed by 2-dehydropantoate 2-reductase: J2N69_03095.
4) New starting compound: L-Aspartate => beta-Alanine. L-Aspartate <=> beta-Alanine + CO2 (R00489, EC 4.1.1.11). Catalysed by aspartate 1-decarboxylase: J2N69_33645.
5) (R)-Pantoate + beta-Alanine => Pantothenate. ATP + (R)-Pantoate + beta-Alanine <=> AMP + Diphosphate + Pantothenate (R02473, EC 6.3.2.1). Catalysed by pantoate--beta-alanine ligase: panC (J2N69_20815).

## Coenzyme A biosynthesis, pantothenate => CoA (module M00120, complete in this genome)
1) Pantothenate => D-4'-Phosphopantothenate. ATP + Pantothenate <=> ADP + D-4'-Phosphopantothenate (R03018, EC 2.7.1.33). Catalysed by type I pantothenate kinase: coaA (J2N69_22205); type III pantothenate kinase: J2N69_20830.
2) D-4'-Phosphopantothenate => (R)-4'-Phosphopantothenoyl-L-cysteine. CTP + D-4'-Phosphopantothenate + L-Cysteine <=> CMP + Diphosphate + (R)-4'-Phosphopantothenoyl-L-cysteine (R04231, EC 6.3.2.5). Catalysed by phosphopantothenoylcysteine decarboxylase / phosphopantothenate---cysteine ligase: coaBC (J2N69_05410).
3) (R)-4'-Phosphopantothenoyl-L-cysteine => Pantetheine 4'-phosphate. (R)-4'-Phosphopantothenoyl-L-cysteine <=> Pantetheine 4'-phosphate + CO2 (R03269, EC 4.1.1.36). Catalysed by phosphopantothenoylcysteine decarboxylase / phosphopantothenate---cysteine ligase: coaBC.
4) Pantetheine 4'-phosphate => Dephospho-CoA. ATP + Pantetheine 4'-phosphate <=> Diphosphate + Dephospho-CoA (R03035, EC 2.7.7.3). Catalysed by pantetheine-phosphate adenylyltransferase: coaD (J2N69_26700).
5) Dephospho-CoA => CoA. ATP + Dephospho-CoA <=> ADP + CoA (R00130, EC 2.7.1.24). Catalysed by dephospho-CoA kinase: coaE (J2N69_08415).

## Biotin biosynthesis, pimeloyl-ACP/CoA => biotin (module M00123, complete in this genome)
1) Pimeloyl-[acyl-carrier protein] => 8-Amino-7-oxononanoate. Pimeloyl-[acyl-carrier protein] + L-Alanine <=> 8-Amino-7-oxononanoate + Acyl-carrier protein + CO2 (R10124, EC 2.3.1.47). Catalysed by 8-amino-7-oxononanoate synthase: J2N69_02010.
2) New starting compound: Pimeloyl-CoA => 8-Amino-7-oxononanoate. Pimeloyl-CoA + L-Alanine <=> 8-Amino-7-oxononanoate + CoA + CO2 (R03210, EC 2.3.1.47). Catalysed by 8-amino-7-oxononanoate synthase: J2N69_02010.
3) 8-Amino-7-oxononanoate => 7,8-Diaminononanoate. S-Adenosyl-L-methionine + 8-Amino-7-oxononanoate <=> S-Adenosyl-4-methylthio-2-oxobutanoate + 7,8-Diaminononanoate (R03231, EC 2.6.1.62). Catalysed by adenosylmethionine---8-amino-7-oxononanoate aminotransferase: J2N69_02020.
4) 7,8-Diaminononanoate => Dethiobiotin. ATP + 7,8-Diaminononanoate + CO2 <=> ADP + Orthophosphate + Dethiobiotin (R03182, EC 6.3.3.3). Catalysed by dethiobiotin synthetase: bioD (J2N69_02025).
5) Dethiobiotin => Biotin. Dethiobiotin + Sulfur donor + 2 S-Adenosyl-L-methionine + 2 e- + 2 H+ <=> Biotin + 2 L-Methionine + 2 5'-Deoxyadenosine (R01078, EC 2.8.1.6). Catalysed by biotin synthase: bioB (J2N69_02015).

## Adenine ribonucleotide biosynthesis, IMP => ADP,ATP (module M00049, complete in this genome)
1) IMP => N6-(1,2-Dicarboxyethyl)-AMP. GTP + IMP + L-Aspartate <=> GDP + Orthophosphate + N6-(1,2-Dicarboxyethyl)-AMP (R01135, EC 6.3.4.4). Catalysed by adenylosuccinate synthase: J2N69_19660.
2) N6-(1,2-Dicarboxyethyl)-AMP => AMP. N6-(1,2-Dicarboxyethyl)-AMP <=> Fumarate + AMP (R01083, EC 4.3.2.2). Catalysed by adenylosuccinate lyase: purB (J2N69_02085).
3) AMP => ADP. ATP + AMP <=> 2 ADP (R00127, EC 2.7.4.3). Catalysed by adenylate kinase: J2N69_22130.
4) ADP => ATP. ATP + NDP <=> ADP + Nucleoside triphosphate (R00331, EC 2.7.4.6). Catalysed by nucleoside-diphosphate kinase: ndk.

## Lipoic acid biosynthesis, plants and bacteria, octanoyl-ACP => dihydrolipoyl-E2/H (module M00881, complete in this genome)
1) Octanoyl-[acp] => [Lipoyl-carrier protein E2]-N6-octanoyl-L-lysine. Octanoyl-[acp] + Lipoyl-carrier protein E2 <=> [Lipoyl-carrier protein E2]-N6-octanoyl-L-lysine + Acyl-carrier protein (R12427, EC 2.3.1.181). Catalysed by lipoyl(octanoyl) transferase: lipB (J2N69_09465).
2) [Lipoyl-carrier protein E2]-N6-octanoyl-L-lysine => Enzyme N6-(dihydrolipoyl)lysine. [Lipoyl-carrier protein E2]-N6-octanoyl-L-lysine + [Fe-S] cluster scaffold protein carrying a [4Fe-4S]2+ cluster + 2 S-Adenosyl-L-methionine + 2 Reduced [2Fe-2S] ferredoxin + 8 H+ <=> Enzyme N6-(dihydrolipoyl)lysine + [Fe-S] cluster scaffold protein + 2 Hydrogen sulfide + 4 Fe2+ + 2 L-Methionine + 2 5'-Deoxyadenosine + 2 Oxidized [2Fe-2S] ferredoxin (R12423, EC 2.8.1.8). Catalysed by lipoyl synthase: J2N69_09470.
3) From the substrate of step 1: Octanoyl-[acp] => [Glycine cleavage system H]-N6-octanoyl-L-lysine. Octanoyl-[acp] + Glycine cleavage system H <=> [Glycine cleavage system H]-N6-octanoyl-L-lysine + Acyl-carrier protein (R12428, EC 2.3.1.181). Catalysed by lipoyl(octanoyl) transferase: lipB.
4) [Glycine cleavage system H]-N6-octanoyl-L-lysine => Dihydrolipoylprotein. [Glycine cleavage system H]-N6-octanoyl-L-lysine + [Fe-S] cluster scaffold protein carrying a [4Fe-4S]2+ cluster + 2 S-Adenosyl-L-methionine + 2 Reduced [2Fe-2S] ferredoxin + 8 H+ <=> Dihydrolipoylprotein + [Fe-S] cluster scaffold protein + 2 Hydrogen sulfide + 4 Fe2+ + 2 L-Methionine + 2 5'-Deoxyadenosine + 2 Oxidized [2Fe-2S] ferredoxin (R12424, EC 2.8.1.8). Catalysed by lipoyl synthase: J2N69_09470.

## Cobalamin biosynthesis, aerobic, uroporphyrinogen III => precorrin 2 => cobyrinate a,c-diamide (module M00925, partly present)
1) Uroporphyrinogen III => Precorrin 2. Reaction R03194 (cobA, J2N69_21090), as in step 6 of module M00846.
2) Precorrin 2 => Precorrin 3A. S-Adenosyl-L-methionine + Precorrin 2 <=> S-Adenosyl-L-homocysteine + Precorrin 3A + H+ (R03948, EC 2.1.1.130). Catalysed by precorrin-2 C20-methyltransferase / precorrin-3B C17-methyltransferase: J2N69_28550.
3) Precorrin 3A => Precorrin 3B. Precorrin 3A + Oxygen + NADH + H+ <=> Precorrin 3B + NAD+ + H2O (R05217, EC 1.14.13.83). Catalysed by precorrin-3B synthase: J2N69_28540.
4) Precorrin 3B => Precorrin 4. S-Adenosyl-L-methionine + Precorrin 3B <=> S-Adenosyl-L-homocysteine + Precorrin 4 (R05180, EC 2.1.1.131). Catalysed by precorrin-2 C20-methyltransferase / precorrin-3B C17-methyltransferase: J2N69_28550.
5) Precorrin 4 => Precorrin 5. S-Adenosyl-L-methionine + Precorrin 4 <=> S-Adenosyl-L-homocysteine + Precorrin 5 (R05181, EC 2.1.1.133). Catalysed by precorrin-4/cobalt-precorrin-4 C11-methyltransferase: cobM (J2N69_28565).
6) Precorrin 5 => Precorrin 6X. Reaction R05219. No gene is listed for this step.
7) Precorrin 6X => Precorrin 6Y. Precorrin 6Y + NADP+ <=> Precorrin 6X + NADPH + H+ (R05150, EC 1.3.1.54). Catalysed by precorrin-6A/cobalt-precorrin-6A reductase: J2N69_28555.
8) Precorrin 6Y => Precorrin 8X. 2 S-Adenosyl-L-methionine + Precorrin 6Y <=> 2 S-Adenosyl-L-homocysteine + Precorrin 8X + CO2 (R05149, EC 2.1.1.132). Catalysed by precorrin-6B C5,15-methyltransferase / cobalt-precorrin-6B C5,C15-methyltransferase: cbiE (J2N69_05835), cbiE (J2N69_28570).
9) Precorrin 8X <=> Hydrogenobyrinate (R05177, EC 5.4.99.61). Catalysed by precorrin-8X/cobalt-precorrin-8 methylmutase: J2N69_28545.
10) Hydrogenobyrinate => Hydrogenobyrinate a,c diamide. Hydrogenobyrinate + 2 L-Glutamine + 2 ATP + 2 H2O <=> Hydrogenobyrinate a,c diamide + 2 Orthophosphate + 2 L-Glutamate + 2 ADP (R05224, EC 6.3.5.9). Catalysed by cobyrinic acid a,c-diamide synthase: J2N69_07665.
11) Hydrogenobyrinate a,c diamide => Cob(II)yrinate a,c diamide. Hydrogenobyrinate a,c diamide + Cobalt ion + ATP + H2O <=> Cob(II)yrinate a,c diamide + Orthophosphate + ADP + H+ (R05227, EC 6.6.1.2). Catalysed by cobaltochelatase CobN: cobN (J2N69_28535).

## Heme biosynthesis, plants and bacteria, glutamate => heme (module M00121, partly present)
1) L-Glutamate => L-Glutamyl-tRNA(Glu). tRNA(Glu) + L-Glutamate + ATP <=> L-Glutamyl-tRNA(Glu) + Diphosphate + AMP (R05578, EC 6.1.1.17). Catalysed by glutamyl-tRNA synthetase: gltX (J2N69_26565).
2) L-Glutamyl-tRNA(Glu) => (S)-4-Amino-5-oxopentanoate. Reaction R04109 (J2N69_21080), as in step 1 of module M00926.
3) (S)-4-Amino-5-oxopentanoate => 5-Aminolevulinate. Reaction R02272 (J2N69_02515, hemL), as in step 2 of module M00926.
4) 5-Aminolevulinate => Porphobilinogen. Reaction R00036 (hemB), as in step 3 of module M00926.
5) Porphobilinogen => Hydroxymethylbilane. Reaction R00084 (hemC), as in step 4 of module M00926.
6) Hydroxymethylbilane => Uroporphyrinogen III. Reaction R03165 (J2N69_13595, J2N69_21090), as in step 5 of module M00926.
7) Uroporphyrinogen III => Coproporphyrinogen III. Reaction R03197 (hemE), as in step 6 of module M00926.
8) Coproporphyrinogen III => Protoporphyrinogen IX. Reaction R03220 or R06895. No gene is listed for this step.
9) Protoporphyrinogen IX => Protoporphyrin. Protoporphyrinogen IX + 3 Oxygen <=> Protoporphyrin + 3 Hydrogen peroxide (R03222, EC 1.3.3.4). Catalysed by protoporphyrinogen/coproporphyrinogen III oxidase: hemG.
10) Protoporphyrin => Heme. Protoporphyrin + Fe2+ <=> Heme + 2 H+ (R00310, EC 4.98.1.1). Catalysed by protoporphyrin/coproporphyrin ferrochelatase: J2N69_27975.

## De novo pyrimidine biosynthesis, glutamine (+ PRPP) => UMP (module M00051, partly present)
1) L-Glutamine => Carbamoyl phosphate. 2 ATP + L-Glutamine + HCO3- + H2O <=> 2 ADP + Orthophosphate + L-Glutamate + Carbamoyl phosphate (R00575, EC 6.3.5.5). Catalysed by carbamoyl-phosphate synthase large subunit: carB (J2N69_05440); carbamoyl-phosphate synthase small subunit: carA (J2N69_05445).
2) Carbamoyl phosphate => N-Carbamoyl-L-aspartate. Carbamoyl phosphate + L-Aspartate <=> Orthophosphate + N-Carbamoyl-L-aspartate (R01397, EC 2.1.3.2). Catalysed by aspartate carbamoyltransferase catalytic subunit: J2N69_05460.
3) N-Carbamoyl-L-aspartate => (S)-Dihydroorotate. (S)-Dihydroorotate + H2O <=> N-Carbamoyl-L-aspartate (R01993, EC 3.5.2.3). Catalysed by dihydroorotase: J2N69_05455.
